One subsystem of 1382920.3 (emmamglass/PATHGENN), a genome-scale metabolic model of Helicobacter pylori oki102: 18 reactions and 17 genes.
The model file names no subsystems; reactions are grouped by the subsystem or pathway that their identifiers have in BiGG, VMH, KEGG or MetaCyc, so a group may be only a fragment of its pathway.
Identifiers like hpyo:HPOK113_1118 are KEGG genes, often of other species, which seem to stand in for this genome's matching genes.

1. 1-pyrroline-5-carboxylate reductase, EC 1.5.1.2
   L-Proline + NADP <=> 1-Pyrroline-5-carboxylate + NADPH + 2 H+  (cytosol)
   Genes: hpyo:HPOK113_1118

2. 1-pyrroline-5-carboxylate reductase, EC 1.5.1.2
   NAD + L-Proline <=> NADH + 2 H+ + 1-Pyrroline-5-carboxylate  (cytosol)
   Genes: hpyo:HPOK113_1118

3. HPROa, EC 1.5.1.2
   trans-4-Hydroxy-L-proline + NAD <=> 3-Hydroxy-L-1-pyrroline-5-carboxylate + NADH + 2 H+  (cytosol)
   Genes: hpyo:HPOK113_1118

4. L-hydroxyproline dehydrogenase (NADP), EC 1.5.1.2
   NADP + trans-4-Hydroxy-L-proline <=> NADPH + 2 H+ + 3-Hydroxy-L-1-pyrroline-5-carboxylate  (cytosol)
   Genes: hpyo:HPOK113_1118

5. Proline Racemase, EC 5.1.1.4
   L-Proline => D-Proline  (cytosol)
   Genes: hdi:HDIA_0807

6. ARGDC, EC 4.1.1.19
   L-Arginine + H+ <=> Agmatine + CO2  (cytosol)
   Genes: hpyb:HPOKI102_05410

7. AGMATINE-DEIMINASE-RXN, EC 3.5.3.12
   H2O + Agmatine => NH3 + N-Carbamoylputrescine  (cytosol)
   Genes: hpl:HPB8_1522 or hpyb:HPOKI102_00265

8. N-Carbamoylputrescine amidohydrolase, EC 3.5.1.53
   N-Carbamoylputrescine + H2O + 2 H+ => CO2 + NH3 + Putrescine  (cytosol)
   Genes: hpyb:HPOKI102_03260

9. Creatinine iminohydrolase, EC 3.5.4.1, 3.5.4.21
   Creatinine + H2O + H+ <=> N-Methylhydantoin + NH3  (cytosol)
   Genes: loki:Lokiarch_40350

10. N-Methylimidazolidine-2,4-dione amidohydrolase (ATP-hydrolysing), EC 3.5.2.14
   N-Methylhydantoin + 2 H2O + ATP => N-Carbamoylsarcosine + ADP + Phosphate + 2 H+  (cytosol)
   Genes: hpa:HPAG1_0680 or hpj:jhp_0633 or bts:Btus_1120

11. L-Glutamate 5-semialdehyde:NAD+ oxidoreductase, EC 1.2.1.88, 1.5.1.12
   L-Glutamate5-semialdehyde + H2O + NAD <=> NADH + L-Glutamate + 2 H+  (cytosol)
   Genes: hpyb:HPOKI102_00540

12. Amino-Acid N-Acetyltransferase, EC 2.3.1.1
   Acetyl-CoA + L-Glutamate => N-Acetyl-L-glutamate + CoA + H+  (cytosol)
   Genes: hya:HY04AAS1_1095

13. L-erythro-4-Hydroxyglutamate:2-oxoglutarate aminotransferase, EC 2.6.1.1, 2.6.1.23
   (2S,4R)-2-amino-4-hydroxypentanedioate + 2-Oxoglutarate <=> (2R)-2-hydroxy-4-oxopentanedioate + L-Glutamate  (cytosol)
   Genes: hpyb:HPOKI102_03655

14. L-erythro-4-Hydroxyglutamate:NAD+ oxidoreductase, EC 1.5.1.12, 1.5.99.8
   4-Hydroxy-L-glutamate + NADH + 2 H+ <=> L-4-Hydroxyglutamatesemialdehyde + H2O + NAD  (cytosol)
   Genes: hpyb:HPOKI102_00540

15. carboxyspermidine carboxy-lyase (spermidine-forming), EC 4.1.1.-, 4.1.1.96
   (2S)-2-amino-5-[(3-aminopropyl)amino]pentanoate + H+ => CO2 + Spermidine  (cytosol)
   Genes: hpyb:HPOKI102_00125

16. carboxynorspermidine carboxy-lyase (norspermidine-forming), EC 4.1.1.-, 4.1.1.96
   (2S)-2-amino-4-[(3-aminopropyl)amino]butanoate + H+ => Bis(3-aminopropyl)amine + CO2  (cytosol)
   Genes: hpyb:HPOKI102_00125

17. 4-Guanidinobutanamide amidohydrolase, EC 3.5.1.4
   4-Guanidinobutanamide + H2O => 4-Guanidinobutanoate + NH3  (cytosol)
   Genes: hpy:HP0294 or vei:Veis_0353

18. ARGINASE-RXN, EC 3.5.3.1
   H2O + L-Arginine <=> Ornithine + Urea  (cytosol)
   Genes: hpyb:HPOKI102_07795

Subsystem: Arginine and proline metabolism